1496.3078.PATRIC.KEGGprot.bhi (csbl/cdifficile_diet_interactions): Purine metabolism
Organism: an organism or community that the file does not name
72 reactions and 85 genes.
The model file names no subsystems; reactions are grouped by the subsystem or pathway that their identifiers have in BiGG, VMH, KEGG or MetaCyc, so a group may be only a fragment of its pathway.
Gene identifiers with a prefix, such as tth:TT_C1859, appear to be sequence matches in KEGG and can belong to other species.

1. P1,P4-Bis(5'-nucleosyl)-tetraphosphate nucleotidohydrolase, EC 3.6.1.17
   XppppX + H2O → XMP + XTP + H+  (cytosol)
   Genes: tth:TT_C1859

2. Xanthosine 5'-Phosphate Phosphohydrolase, EC 3.1.3.5
   H2O + XMP → Xanthosine + Phosphate  (cytosol)
   Genes: cck:Ccar_23420 or paeh:H70357_07035 or caqu:CAQU_08040 or cdf:CD630_25370

3. RXN0-363, EC 3.2.2.1, 3.2.2.8
   H2O + Xanthosine ⇌ D-Ribose + XAN  (cytosol)
   Genes: cdc:CD196_1605

4. Xanthine Dehydrogenase, EC 1.1.1.204, 1.17.1.4
   XAN + H2O + NAD ⇌ Urate + NADH + H+  (cytosol)
   Genes: rob:CK5_30690 or bsu:BSU32510 or sgp:SpiGrapes_1153 or ssm:Spirs_2729 or mta:Moth_1999

5. Urate,Nadh:Oxygen Oxidoreductase (5-Hydroxyisourate Forming), EC 1.14.13.113
   NADH + O2 + H+ + Urate → 5-Hydroxyisourate + H2O + NAD  (cytosol)
   Genes: kgy:EHF36_08190

6. Hypoxanthine:Nad+ Oxidoreductase, EC 1.17.1.4
   HYXN + H2O + NAD ⇌ NADH + H+ + XAN  (cytosol)
   Genes: rob:CK5_30690 or bsu:BSU32510 or sgp:SpiGrapes_1153 or ssm:Spirs_2729 or mta:Moth_1999

7. Xanthosine:Orthophosphate Ribosyltransferase, EC 2.4.2.-, 2.4.2.1
   XAN + Ribose 1-phosphate → Phosphate + Xanthosine  (cytosol)
   Genes: cdf:CD630_16600 or cdc:CD196_1084 or ols:Olsu_1422

8. Xmp:Pyrophosphate Phosphoribosyltransferase, EC 2.4.2.22, 2.4.2.8
   PRPP + XAN → PPi + H+ + XMP  (cytosol)
   Genes: cdf:CD630_26910 or esg:EsVE80_15250 or cdf:CD630_23300 or cdf:CD630_32310

9. IMP dehydrogenase, EC 1.1.1.205
   H2O + NAD + IMP ⇌ NADH + H+ + XMP  (cytosol)
   Genes: mka:MK1600 or nir:NSED_00660 or mfs:MFS40622_0148 or cdf:CD630_23350 or mru:mru_1208

10. Gmp Synthetase, EC 6.3.4.1, 6.3.5.2
   ATP + NH3 + XMP → PPi + AMP + 3 H+ + GMP  (cytosol)
   Genes: cdf:CD630_01980

11. 5'-AMP nucleotidase, EC 3.1.3.5
   H2O + GMP ⇌ Phosphate + Guanosine  (cytosol)
   Genes: cck:Ccar_23420 or paeh:H70357_07035 or caqu:CAQU_08040 or cdf:CD630_25370

12. Guanosine ribohydrolase, EC 3.2.2.1
   H2O + Guanosine ⇌ Guanine + beta-D-Ribofuranose  (cytosol)
   Genes: cdc:CD196_1605

13. Diphosphate 5-Phospho-Alpha-D-Ribosyltransferase, EC 2.4.2.22, 2.4.2.7, 2.4.2.8
   Guanine + PRPP → PPi + H+ + GMP  (cytosol)
   Genes: syf:Synpcc7942_2454 or cdf:CD630_26910 or esg:EsVE80_15250 or cdf:CD630_23300 or cdf:CD630_32310 or cdf:CD630_27450

14. Guanylate Kinase, EC 2.7.4.8
   ATP + H+ + GMP ⇌ ADP + GDP  (cytosol)
   Genes: cdf:CD630_25880

15. Purine Nucleoside Phosphorylase, EC 2.4.2.1, 2.4.2.15
   Guanine + Ribose 1-phosphate → Phosphate + Guanosine  (cytosol)
   Genes: cdf:CD630_16600 or cdc:CD196_1084 or ols:Olsu_1422

16. Deoxyguanosine:orthophosphate ribosyltransferase, EC 2.4.2.1, 2.4.2.4
   Guanine + deoxyribose-1-phosphate → Phosphate + Deoxyguanosine  (cytosol)
   Genes: cdc:CD196_1084 or ols:Olsu_1422

17. Guanine Deaminase, EC 3.5.4.3
   H2O + H+ + Guanine → NH3 + XAN  (cytosol)
   Genes: cdc:CD196_1585

18. Inosinase, EC 3.2.2.1, 3.2.2.2
   H2O + Inosine ⇌ HYXN + beta-D-Ribofuranose  (cytosol)
   Genes: cdc:CD196_1605

19. Adenine aminohydrolase, EC 3.5.4.2
   H2O + H+ + Adenine ⇌ NH3 + HYXN  (cytosol)
   Genes: pdf:CD630DERM_18200 or cdc:CD196_1740

20. Inosine:Phosphate Alpha-D-Ribosyltransferase, EC 2.4.2.1, 2.4.2.15
   HYXN + Ribose 1-phosphate → Phosphate + Inosine  (cytosol)
   Genes: cdf:CD630_16600 or cdc:CD196_1084 or ols:Olsu_1422

21. 5'-AMP nucleotidase, EC 3.1.3.5, 3.1.3.99
   IMP + H2O ⇌ Inosine + Phosphate  (cytosol)
   Genes: cck:Ccar_23420 or paeh:H70357_07035 or caqu:CAQU_08040 or cdf:CD630_25370

22. Adenosine Deaminase, EC 3.5.4.4
   H2O + H+ + Adenosine ⇌ NH3 + Inosine  (cytosol)
   Genes: cdf:CD630_17470

23. Deoxyinosine:orthophosphate ribosyltransferase, EC 2.4.2.1, 2.4.2.4
   HYXN + deoxyribose-1-phosphate → Deoxyinosine + Phosphate  (cytosol)
   Genes: cdc:CD196_1084 or ols:Olsu_1422

24. Deoxyadenosine Aminohydrolase, EC 3.5.4.4
   H2O + H+ + Deoxyadenosine ⇌ NH3 + Deoxyinosine  (cytosol)
   Genes: cdf:CD630_17470

25. Hypoxanthine Phosphoribosyltransferase, EC 2.4.2.8
   PRPP + HYXN → PPi + H+ + IMP  (cytosol)
   Genes: cdf:CD630_26910 or cdf:CD630_32310

26. ADENYLOSUCCINATE-SYNTHASE-RXN, EC 6.3.4.4
   GTP + L-Aspartate + IMP → Phosphate + GDP + 2 H+ + Adenylosuccinate  (cytosol)
   Genes: cdf:CD630_36550

27. 6-N-(1,2-dicarboxyethyl)AMP AMP-lyase, EC 4.3.2.2
   Adenylosuccinate ⇌ AMP + Fumarate  (cytosol)
   Genes: cdc:CD196_1197

28. 6-N-(1,2-Dicarboxyethyl)Amp Amp-Lyase, EC 4.3.2.2
   SAICAR ⇌ Fumarate + AICAR  (cytosol)
   Genes: cdc:CD196_1197

29. 10-Formyltetrahydrofolate:5'-phosphoribosyl-5-amino-4-, EC 2.1.2.3
   10-Formyltetrahydrofolate + AICAR ⇌ FAICAR + Tetrahydrofolate  (cytosol)
   Genes: cdf:CD630_02230 or lld:P620_08300 or cdf:CD630_08410

30. Phosphoribosylglycinamide Formyltransferase, EC 2.1.2.2
   10-Formyltetrahydrofolate + GAR ⇌ H+ + Tetrahydrofolate + N-Formyl-GAR  (cytosol)
   Genes: cdf:CD630_02220

31. Phosphoribosylformylglycinamidine Synthase, EC 6.3.5.3
   N-Formyl-GAR + H2O + ATP + L-Glutamine → ADP + Phosphate + L-Glutamate + H+ + 5'-Phosphoribosylformylglycinamidine  (cytosol)
   Genes: hco:LOKO_01542 or cdf:CD630_02250

32. Phosphoribosylformylglycinamidine Cyclo-Ligase, EC 6.3.3.1
   5'-Phosphoribosylformylglycinamidine + ATP ⇌ AIR + ADP + Phosphate + H+  (cytosol)
   Genes: ruk:A4V00_16220 or clt:CM240_2724 or erm:EYR00_11420 or cdc:CD196_0231

33. IMP 1,2-hydrolase (decyclizing), EC 2.1.2.3, 3.5.4.10
   FAICAR → H2O + IMP  (cytosol)
   Genes: cdf:CD630_02230 or lld:P620_08300 or cdf:CD630_08410

34. N-Ribosyladenine Ribohydrolase, EC 3.2.2.1, 3.2.2.7
   H2O + Adenosine ⇌ Adenine + beta-D-Ribofuranose  (cytosol)
   Genes: cdc:CD196_1605

35. ADENPRIBOSYLTRAN-RXN, EC 2.4.2.7, 2.4.2.8
   Adenine + PRPP → PPi + AMP + H+  (cytosol)
   Genes: syf:Synpcc7942_2454 or cdf:CD630_26910 or cdf:CD630_32310 or cdf:CD630_27450

36. Purine Nucleoside Phosphorylase, EC 2.4.2.1
   Phosphate + Adenosine ⇌ Adenine + Ribose 1-phosphate  (cytosol)
   Genes: cdf:CD630_16600 or cdc:CD196_1084 or ols:Olsu_1422

37. Deoxyadenosine:orthophosphate ribosyltransferase, EC 2.4.2.1
   Adenine + deoxyribose-1-phosphate → Phosphate + Deoxyadenosine  (cytosol)
   Genes: cdc:CD196_1084 or ols:Olsu_1422

38. GMP synthase, EC 6.3.5.2
   H2O + ATP + L-Glutamine + XMP → PPi + AMP + L-Glutamate + 3 H+ + GMP  (cytosol)
   Genes: cdf:CD630_01980

39. XTP pyrophosphohydrolase, EC 3.6.1.-, 3.6.1.19, 3.6.1.66
   XTP + H2O → PPi + 2 H+ + XMP  (cytosol)
   Genes: fat:DVK85_12320 or ntr:B0W44_04475 or cst:CLOST_0588

40. Bis(5'-Nucleosyl)-Tetraphosphatase (Asymmetrical), EC 3.6.1.17
   GppppG + H2O → GMP + GTP + H+  (cytosol)
   Genes: tth:TT_C1859

41. 3.6.4.9-RXN, EC 3.6.1.15, 3.6.1.3, 3.6.1.5
   H2O + ATP → ADP + Phosphate + H+  (cytosol)
   Genes: cia:BEN51_12455 or lacs:H4075_07010 or play:DNR44_009970 or ssg:Selsp_1416 or saf:SULAZ_1426 or aaxa:NCTC10138_00241 or dvl:Dvul_0060 or cdc:CD196_1979

42. 2',3'-Cyclic GMP 3'-nucleotidohydrolase, EC 3.1.4.16
   2',3'-Cyclic GMP + H2O ⇌ Gp + H+  (cytosol)
   Genes: cck:Ccar_23420 or psor:RSJ16_04585 or psor:RSJ16_04590

43. 3'-nucleotidase (GMP), EC 3.1.3.6
   H2O + Gp → Guanosine + Phosphate  (cytosol)
   Genes: cck:Ccar_23420 or psor:RSJ16_04585 or psor:RSJ16_04590

44. 2',3'-Cyclic AMP 3'-nucleotidohydrolase, EC 3.1.4.16
   2',3'-Cyclic AMP + H2O ⇌ 3'-AMP + H+  (cytosol)
   Genes: cck:Ccar_23420 or psor:RSJ16_04585 or psor:RSJ16_04590

45. 3'-Adenosine monophosphate phosphohydrolase, EC 3.1.3.6
   H2O + 3'-AMP → Phosphate + Adenosine  (cytosol)
   Genes: cck:Ccar_23420 or psor:RSJ16_04585 or psor:RSJ16_04590

46. 5'-Nucleotidase, EC 3.1.3.5
   H2O + AMP → Adenosine + Phosphate  (cytosol)
   Genes: cck:Ccar_23420 or paeh:H70357_07035 or caqu:CAQU_08040 or cdf:CD630_25370

47. 2'-Deoxyadenosine 5'-monophosphate phosphohydrolase, EC 3.1.3.5
   dAMP + H2O → Deoxyadenosine + Phosphate  (cytosol)
   Genes: cck:Ccar_23420 or paeh:H70357_07035 or caqu:CAQU_08040 or cdf:CD630_25370

48. 1-(5'-Phosphoribosyl)-5-Amino-4-Imidazolecarboxamide:Pyrophosphate Phosphoribosyltransferase, EC 2.4.2.7
   5-Amino-4-imidazolecarboxyamide + PRPP → AICAR + PPi + H+  (cytosol)
   Genes: syf:Synpcc7942_2454 or cdf:CD630_27450

49. 5-carboxyamino-1-(5-phospho-D-ribosyl)imidazole carboxymutase, EC 5.4.99.18
   5'-Phosphoribosyl-4-carboxy-5-aminoimidazole → 5-phosphoribosyl-5-carboxyaminoimidazole + H+  (cytosol)
   Genes: ppn:Palpr_2856 or cdf:CD630_02180

50. Sulfate Adenylyltransferase, EC 2.7.7.4
   APS + PPi → Sulfate + ATP  (cytosol)
   Genes: ebi:EbC_35320 or cace:CACET_c13400 or dvn:HQ394_03370 or age:AA314_06455 or siw:GH266_22410 or azz:DEW08_13305

51. Adenylylsulfate Kinase, EC 2.7.1.25
   ATP + APS ⇌ ADP + 3-phosphoadenylylsulfate + H+  (cytosol)
   Genes: cace:CACET_c13400 or dvn:HQ394_03370 or age:AA314_06455 or siw:GH266_22410 or azz:DEW08_13305

52. Adp-Ribose Pyrophosphatase, EC 3.6.1.-, 3.6.1.13, 3.6.1.21
   ADPribose + H2O → AMP + 2 H+ + ribose-5-phosphate  (cytosol)
   Genes: cdf:CD630_17650 or cck:Ccar_25680 or mla:Mlab_0185 or ebi:EbC_41970 or cdf:CD630_12200

53. Allantoate deiminase, EC 3.5.3.9
   Allantoate + H2O + 2 H+ ⇌ Ureidoglycine + CO2 + NH3  (cytosol)
   Genes: cdc:CD196_1897

54. Bis(5'-Adenosyl)-Triphosphatase, EC 3.6.1.29
   ApppA + H2O → ADP + AMP + H+  (cytosol)
   Genes: kdi:Krodi_0287

55. Gtp Diphosphokinase, EC 2.7.6.5
   ATP + GTP ⇌ AMP + 2 H+ + Guanosine 5'-triphosphate,3'-diphosphate  (cytosol)
   Genes: cdf:CD630_27440 or cdf:CD630_03450 or aqt:FN924_06445

56. Guanosine-5'-Triphosphate,3'-Diphosphate Pyrophosphatase, EC 3.6.1.11, 3.6.1.40
   Guanosine 5'-triphosphate,3'-diphosphate + H2O → Guanosine 3',5'-bis(diphosphate) + Phosphate + H+  (cytosol)
   Genes: cdf:CD630_34910 or tid:Thein_0147

57. Guanosine-3',5'-bis(diphosphate) 3'-pyrophosphohydrolase, EC 3.1.7.2
   H2O + Guanosine 3',5'-bis(diphosphate) → PPi + GDP  (cytosol)
   Genes: cdf:CD630_27440

58. APS:ATP adenylyltransferase, EC 2.7.7.53
   ATP + APS → Sulfate + H+ + AppppA  (cytosol)
   Genes: mets:DK389_12320

59. P1,P4-Bis(5'-Adenosyl)-Tetraphosphate Adenylohydrolase, EC 3.6.1.17, 3.6.1.61
   AppppA + H2O ⇌ AMP + ATP + H+  (cytosol)
   Genes: tth:TT_C1859 or dpd:Deipe_3189

60. ADP:ATP adenylyltransferase, EC 2.7.7.53
   ATP + ADP → Phosphate + H+ + AppppA  (cytosol)
   Genes: mets:DK389_12320

61. Phosphoribosylaminoimidazole-Succinocarboxamide Synthetase, EC 6.3.2.6
   ATP + L-Aspartate + 5'-Phosphoribosyl-4-carboxy-5-aminoimidazole → ADP + Phosphate + 2 H+ + SAICAR  (cytosol)
   Genes: cdf:CD630_02190 or cdf:CD630_04890

62. Glutamine Ribosylpyrophosphate 5-Phosphate Amidotransferase, EC 2.4.2.14
   H2O + L-Glutamine + PRPP → PPi + L-Glutamate + H+ + 5-Phosphoribosylamine  (cytosol)
   Genes: cdf:CD630_02200

63. Phosphoribosylglycinamide Synthetase, EC 6.3.4.13
   5-Phosphoribosylamine + ATP + Glycine → GAR + ADP + Phosphate + H+  (cytosol)
   Genes: cdf:CD630_02240

64. 2'-Deoxyinosine-5'-triphosphate pyrophosphohydrolase, EC 3.6.1.-, 3.6.1.19
   dITP + H2O → dIMP + PPi + 2 H+  (cytosol)
   Genes: fat:DVK85_12320 or ntr:B0W44_04475 or cst:CLOST_0588

65. GTP diphosphohydrolase (diphosphate-forming), EC 3.6.1.19, 3.6.1.8
   H2O + GTP → PPi + 2 H+ + GMP  (cytosol)
   Genes: fat:DVK85_12320 or ntr:B0W44_04475 or cst:CLOST_0588

66. 2'-Deoxyguanosine 5'-triphosphate diphosphohydrolase, EC 3.6.1.-, 3.6.1.19
   H2O + dGTP → PPi + 2 H+ + dGMP  (cytosol)
   Genes: fat:DVK85_12320 or ntr:B0W44_04475 or cst:CLOST_0588

67. 2'-Deoxyguanosine 5'-monophosphate phosphohydrolase, EC 3.1.3.5
   dGMP + H2O → Deoxyguanosine + Phosphate  (cytosol)
   Genes: cck:Ccar_23420 or paeh:H70357_07035 or caqu:CAQU_08040 or cdf:CD630_25370

68. Dgmp Phosphotransferase, EC 2.7.4.12, 2.7.4.8
   ATP + H+ + dGMP ⇌ ADP + dGDP  (cytosol)
   Genes: cdf:CD630_25880

69. Inosine 5'-triphosphate pyrophosphohydrolase, EC 3.6.1.-, 3.6.1.19, 3.6.1.8
   H2O + ITP → PPi + 2 H+ + IMP  (cytosol)
   Genes: fat:DVK85_12320 or ntr:B0W44_04475 or cst:CLOST_0588

70. Atp:Damp Phosphotransferase, EC 2.7.4.11, 2.7.4.3
   ATP + H+ + dAMP ⇌ ADP + dADP  (cytosol)
   Genes: cdc:CD196_0100

71. dATP:pyruvate 2-O-phosphotransferase, EC 2.7.1.40
   Phosphoenolpyruvate + H+ + dADP ⇌ Pyruvate + dATP  (cytosol)
   Genes: cdc:CD196_3170

72. Adenylokinase, EC 2.7.4.3
   ATP + AMP + H+ ⇌ 2 ADP  (cytosol)
   Genes: cdc:CD196_0100

Genes: rob:CK5_30690, bsu:BSU32510, sgp:SpiGrapes_1153, ssm:Spirs_2729, mta:Moth_1999, tth:TT_C1859, dpd:Deipe_3189, cdf:CD630_34910, tid:Thein_0147, cia:BEN51_12455, lacs:H4075_07010, play:DNR44_009970, ssg:Selsp_1416, saf:SULAZ_1426, aaxa:NCTC10138_00241, dvl:Dvul_0060, cdc:CD196_1979, cck:Ccar_23420, psor:RSJ16_04585, psor:RSJ16_04590, paeh:H70357_07035, caqu:CAQU_08040, cdf:CD630_25370, syf:Synpcc7942_2454, cdf:CD630_26910, cdf:CD630_32310, cdf:CD630_27450, esg:EsVE80_15250, cdf:CD630_23300, ruk:A4V00_16220, clt:CM240_2724, erm:EYR00_11420, cdc:CD196_0231, cdf:CD630_02240, hco:LOKO_01542, cdf:CD630_02250, pdf:CD630DERM_18200, cdc:CD196_1740, cdf:CD630_16600, cdc:CD196_1084, ols:Olsu_1422, cdf:CD630_02230, lld:P620_08300, cdf:CD630_08410, ppn:Palpr_2856, cdf:CD630_02180, cdc:CD196_1605, ebi:EbC_35320, cace:CACET_c13400, dvn:HQ394_03370, age:AA314_06455, siw:GH266_22410, azz:DEW08_13305, cdc:CD196_1585, cdf:CD630_17650, cck:Ccar_25680, mla:Mlab_0185, ebi:EbC_41970, cdf:CD630_12200, cdc:CD196_1897, kdi:Krodi_0287, kgy:EHF36_08190, mka:MK1600, nir:NSED_00660, mfs:MFS40622_0148, cdf:CD630_23350, mru:mru_1208, cdf:CD630_27440, cdf:CD630_03450, aqt:FN924_06445, mets:DK389_12320, cdc:CD196_1197, cdf:CD630_25880, cdf:CD630_02220, cdf:CD630_36550, cdf:CD630_02190, cdf:CD630_04890, cdf:CD630_17470, cdc:CD196_3170, cdf:CD630_02200, fat:DVK85_12320, ntr:B0W44_04475, cst:CLOST_0588, cdf:CD630_01980, cdc:CD196_0100